Transport, periplasmatic in an organism or community that the file does not name
Subsystem of MegaModel for ASV00041;seqs=738577;samples=964 from 1 members (ModelSEED/MicrobiomeNotebooks), a genome-scale metabolic model of an organism or community that the file does not name. It holds 107 reactions.
The model file names no subsystems; reactions are grouped by the subsystem or pathway that their identifiers have in BiGG, VMH, KEGG or MetaCyc, so a group may be only a fragment of its pathway.

1. meso-2,6-Diaminoheptanedioate diffusion extracellular to periplasm
   meso-2,6-Diaminoheptanedioate [extracellular space] ⇌ meso-2,6-Diaminoheptanedioate [periplasm]

2. Adenosylcobalamin diffusion extracellular to periplasm
   Adenosylcobalamin [extracellular space] ⇌ Adenosylcobalamin [periplasm]

3. L-alanyl-L-aspartate diffusion extracellular to periplasm
   L-alanyl-L-aspartate [extracellular space] ⇌ L-alanyl-L-aspartate [periplasm]

4. L-alanyl-L-aspartate transport via ABC system, periplasmatic
   L-alanyl-L-aspartate [periplasm] + ATP [cytosol] + H2O [cytosol] → ADP [cytosol] + L-alanyl-L-aspartate [cytosol] + H+ [cytosol] + phosphate [cytosol]

5. L-alanyl-L-glutamine diffusion extracellular to periplasm
   L-alanyl-L-glutamine [extracellular space] ⇌ L-alanyl-L-glutamine [periplasm]

6. L-alanyl-L-glutamine transport via ABC system, periplasmatic
   L-alanyl-L-glutamine [periplasm] + ATP [cytosol] + H2O [cytosol] → ADP [cytosol] + L-alanyl-L-glutamine [cytosol] + H+ [cytosol] + phosphate [cytosol]

7. L-alanyl-L-glutamate diffusion extracellular to periplasm
   L-alanyl-L-glutamate [extracellular space] ⇌ L-alanyl-L-glutamate [periplasm]

8. L-alanylglycine diffusion extracellular to periplasm
   L-alanylglycine [extracellular space] ⇌ L-alanylglycine [periplasm]

9. L-alanylglycine transport via ABC system, periplasmatic
   L-alanylglycine [periplasm] + ATP [cytosol] + H2O [cytosol] → ADP [cytosol] + L-alanylglycine [cytosol] + H+ [cytosol] + phosphate [cytosol]

10. L-alanine diffusion extracellular to periplasm
   L-alanine [extracellular space] ⇌ L-alanine [periplasm]

11. Alanine-Sodium symporter, periplasmatic
   Sodium [periplasm] + L-alanine [periplasm] ⇌ Sodium [cytosol] + L-alanine [cytosol]

12. L-arabinose diffusion extracellular to periplasm
   L-arabinose [extracellular space] ⇌ L-arabinose [periplasm]

13. L-asparagine diffusion extracellular to periplasm
   L-asparagine [extracellular space] ⇌ L-asparagine [periplasm]

14. L-aspartate diffusion extracellular to periplasm
   L-aspartate [extracellular space] ⇌ L-aspartate [periplasm]

15. Biotin transport via ABC system, periplasmatic
   Biotin [periplasm] + ATP [cytosol] + H2O [cytosol] → Biotin [cytosol] + ADP [cytosol] + H+ [cytosol] + phosphate [cytosol]

16. Benzamide transport via proton symport, periplasm
   Benzamide [periplasm] + H+ [periplasm] ⇌ Benzamide [cytosol] + H+ [cytosol]

17. beta-glucuronidase reaction product export Benzoate, periplasmatic
   benzoate [cytosol] → benzoate [periplasm]

18. Calcium transport via proton antiport, irreversible, periplasmatic
   calcium(2+) [periplasm] + H+ [cytosol] → calcium(2+) [cytosol] + H+ [periplasm]

19. Cob(I)alamin diffusion extracellular to periplasm
   Cob(I)alamin [extracellular space] ⇌ Cob(I)alamin [periplasm]

20. Cob(II)alamin diffusion extracellular to periplasm
   Cob(II)alamin [extracellular space] ⇌ Cob(II)alamin [periplasm]

21. Cob(II)alamin transport via ABC system, periplasmatic
   Cob(II)alamin [periplasm] + ATP [cytosol] + H2O [cytosol] → Cob(II)alamin [cytosol] + ADP [cytosol] + H+ [cytosol] + phosphate [cytosol]

22. cadmium transport out via ABC system, periplasmatic
   Cadmium [cytosol] + ATP [cytosol] + H2O [cytosol] → Cadmium [periplasm] + ADP [cytosol] + H+ [cytosol] + phosphate [cytosol]

23. cobalt transport in/out via permease (no H+), periplasmatic
   Co2+ [cytosol] ⇌ Co2+ [periplasm]

24. 2-deoxyadenosine diffusion extracellular to periplasm
   2-deoxyadenosine [extracellular space] ⇌ 2-deoxyadenosine [periplasm]

25. deoxyadenosine transport in via proton symport reversible, periplasmatic
   2-deoxyadenosine [periplasm] + H+ [periplasm] ⇌ 2-deoxyadenosine [cytosol] + H+ [cytosol]

26. Deoxyribose transport via ABC system, periplasmatic
   2-deoxy-D-ribose [periplasm] + ATP [cytosol] + H2O [cytosol] → ADP [cytosol] + 2-deoxy-D-ribose [cytosol] + H+ [cytosol] + phosphate [cytosol]

27. Folate diffusion extracellular to periplasm
   Folate [extracellular space] ⇌ Folate [periplasm]

28. FOLt, periplasmatic
   Folate [periplasm] + H+ [periplasm] ⇌ Folate [cytosol] + H+ [cytosol]

29. formate transport via diffusion, periplasmatic
   Formate [periplasm] ⇌ Formate [cytosol]

30. fumarate reversible transport via symport, periplasmatic
   Fumarate [periplasm] + H+ [periplasm] ⇌ Fumarate [cytosol] + H+ [cytosol]

31. D-Galactonate diffusion extracellular to periplasm
   D-Galactonate [extracellular space] ⇌ D-Galactonate [periplasm]

32. D-galactonate transport via proton symport, reversible, periplasmatic
   D-Galactonate [periplasm] + H+ [periplasm] ⇌ D-Galactonate [cytosol] + H+ [cytosol]

33. D-glucose diffusion extracellular to periplasm
   D-glucose [extracellular space] ⇌ D-glucose [periplasm]

34. L-glutamine diffusion extracellular to periplasm
   L-glutamine [extracellular space] ⇌ L-glutamine [periplasm]

35. L-glutamate diffusion extracellular to periplasm
   L-glutamate [extracellular space] ⇌ L-glutamate [periplasm]

36. Major Facilitator (Mfs) Tcdb:2.A.18.6.3, periplasmatic
   L-glutamate [periplasm] + Sodium [periplasm] → L-glutamate [cytosol] + Sodium [cytosol]

37. Glycyl-L-asparagine diffusion extracellular to periplasm
   Glycyl-L-asparagine [extracellular space] ⇌ Glycyl-L-asparagine [periplasm]

38. Glycyl-L-asparagine transport via ABC system, periplasmatic
   Glycyl-L-asparagine [periplasm] + ATP [cytosol] + H2O [cytosol] → ADP [cytosol] + Glycyl-L-asparagine [cytosol] + H+ [cytosol] + phosphate [cytosol]

39. Glycyl-L-aspartate diffusion extracellular to periplasm
   Glycyl-L-aspartate [extracellular space] ⇌ Glycyl-L-aspartate [periplasm]

40. Glycyl-L-aspartate transport via ABC system, periplasmatic
   Glycyl-L-aspartate [periplasm] + ATP [cytosol] + H2O [cytosol] → ADP [cytosol] + Glycyl-L-aspartate [cytosol] + H+ [cytosol] + phosphate [cytosol]

41. Gly-Cys diffusion extracellular to periplasm
   Gly-Cys [extracellular space] ⇌ Gly-Cys [periplasm]

42. Gly-Cys ABC transporter, periplasmatic
   Gly-Cys [periplasm] + ATP [cytosol] + H2O [cytosol] → ADP [cytosol] + Gly-Cys [cytosol] + H+ [cytosol] + phosphate [cytosol]

43. Glycylleucine diffusion extracellular to periplasm
   Glycylleucine [extracellular space] ⇌ Glycylleucine [periplasm]

44. Transport of Glycylleucine by the Apical Pept1 Amino Acid Transporters, periplasmatic
   Glycylleucine [periplasm] + H+ [periplasm] → Glycylleucine [cytosol] + H+ [cytosol]

45. Glycylproline diffusion extracellular to periplasm
   Glycylproline [extracellular space] ⇌ Glycylproline [periplasm]

46. Glycyl-L-proline transport via ABC system, periplasmatic
   Glycylproline [periplasm] + ATP [cytosol] + H2O [cytosol] → ADP [cytosol] + Glycylproline [cytosol] + H+ [cytosol] + phosphate [cytosol]

47. Glycyl-L-tyrosine diffusion extracellular to periplasm
   Glycyl-L-tyrosine [extracellular space] ⇌ Glycyl-L-tyrosine [periplasm]

48. Glycyl-L-tyrosine transport via ABC system, periplasmatic
   Glycyl-L-tyrosine [periplasm] + ATP [cytosol] + H2O [cytosol] → ADP [cytosol] + Glycyl-L-tyrosine [cytosol] + H+ [cytosol] + phosphate [cytosol]

49. Malonate diffusion extracellular to periplasm
   Malonate [extracellular space] ⇌ Malonate [periplasm]

50. Transport of malonate [extraorganism-cytosol](secondary symport), periplasmatic
   Malonate [periplasm] + Sodium [periplasm] ⇌ Malonate [cytosol] + Sodium [cytosol]

51. hexanesulfonate diffusion extracellular to periplasm
   hexanesulfonate [extracellular space] ⇌ hexanesulfonate [periplasm]

52. hexanesulfonate transport via ABC system, periplasmatic
   hexanesulfonate [periplasm] + ATP [cytosol] + H2O [cytosol] → hexanesulfonate [cytosol] + ADP [cytosol] + H+ [cytosol] + phosphate [cytosol]

53. Hypoxanthine diffusion extracellular to periplasm
   Hypoxanthine [extracellular space] ⇌ Hypoxanthine [periplasm]

54. Hypoxanthine transport irreversible, periplasmatic
   Hypoxanthine [periplasm] → Hypoxanthine [cytosol]

55. L-isoleucine diffusion extracellular to periplasm
   L-isoleucine [extracellular space] ⇌ L-isoleucine [periplasm]

56. potassium transport via uniport reversible (facilitated diffusion), periplasmatic
   potassium [periplasm] ⇌ potassium [cytosol]

57. L-leucine diffusion extracellular to periplasm
   L-leucine [extracellular space] ⇌ L-leucine [periplasm]

58. Maltohexaose diffusion extracellular to periplasm
   Maltohexaose [extracellular space] ⇌ Maltohexaose [periplasm]

59. maltotriose diffusion extracellular to periplasm
   maltotriose [extracellular space] ⇌ maltotriose [periplasm]

60. Maltose diffusion extracellular to periplasm
   Maltose [extracellular space] ⇌ Maltose [periplasm]

61. (S)-malate(2-) diffusion extracellular to periplasm
   L-malate [extracellular space] ⇌ L-malate [periplasm]

62. na1[c]/malate symporter, periplasmatic
   L-malate [periplasm] + Sodium [periplasm] ⇌ L-malate [cytosol] + Sodium [cytosol]

63. L-malate reversible transport via proton symport, periplasmatic
   H+ [periplasm] + L-malate [periplasm] ⇌ H+ [cytosol] + L-malate [cytosol]

64. L-methionyl-L-alanine diffusion extracellular to periplasm
   L-methionyl-L-alanine [extracellular space] ⇌ L-methionyl-L-alanine [periplasm]

65. L-methionyl-L-alanine transport via ABC system, periplasmatic
   L-methionyl-L-alanine [periplasm] + ATP [cytosol] + H2O [cytosol] → ADP [cytosol] + H+ [cytosol] + L-methionyl-L-alanine [cytosol] + phosphate [cytosol]

66. L-methionine-R-sulfoxide diffusion extracellular to periplasm
   L-methionine-R-sulfoxide [extracellular space] ⇌ L-methionine-R-sulfoxide [periplasm]

67. L-Methionine Sulfoxide diffusion extracellular to periplasm
   L-Methionine Sulfoxide [extracellular space] ⇌ L-Methionine Sulfoxide [periplasm]

68. D-Methionine diffusion extracellular to periplasm
   D-Methionine [extracellular space] ⇌ D-Methionine [periplasm]

69. L-methionine diffusion extracellular to periplasm
   L-methionine [extracellular space] ⇌ L-methionine [periplasm]

70. Mn2+ diffusion extracellular to periplasm
   Mn2+ [extracellular space] ⇌ Mn2+ [periplasm]

71. 3-(n-Morpholino)Propanesulfonic Acid diffusion extracellular to periplasm
   3-(n-Morpholino)Propanesulfonic Acid [extracellular space] ⇌ 3-(n-Morpholino)Propanesulfonic Acid [periplasm]

72. MOPS transport via ABC system, periplasmatic
   3-(n-Morpholino)Propanesulfonic Acid [periplasm] + ATP [cytosol] + H2O [cytosol] → 3-(n-Morpholino)Propanesulfonic Acid [cytosol] + ADP [cytosol] + H+ [cytosol] + phosphate [cytosol]

73. Menaquinone 7 diffusion extracellular to periplasm
   Menaquinone 7 [extracellular space] ⇌ Menaquinone 7 [periplasm]

74. Menaquinone secretion (menaquinone 7), periplasmatic
   Menaquinone 7 [periplasm] → Menaquinone 7 [cytosol]

75. Sodium diffusion extracellular to periplasm
   Sodium [extracellular space] ⇌ Sodium [periplasm]

76. Nicotinic acid transport by proton symport reversible, periplasmatic
   Nicotinate [cytosol] + H+ [cytosol] ⇌ Nicotinate [periplasm] + H+ [periplasm]

77. Transport of Ammonium ion, periplasmatic
   Ammonium [periplasm] ⇌ Ammonium [cytosol]

78. O2 transport in via diffusion, periplasmatic
   O2 [periplasm] → O2 [cytosol]

79. Lead diffusion extracellular to periplasm
   Lead [extracellular space] ⇌ Lead [periplasm]

80. Lead (Pb+2) ABC transporter, periplasmatic
   Lead [cytosol] + ATP [cytosol] + H2O [cytosol] → ADP [cytosol] + H+ [cytosol] + Lead [periplasm] + phosphate [cytosol]

81. Protoheme diffusion extracellular to periplasm
   Protoheme [extracellular space] ⇌ Protoheme [periplasm]

82. Heme transport via ABC system, periplasmatic
   Protoheme [periplasm] + ATP [cytosol] + H2O [cytosol] → Protoheme [cytosol] + ADP [cytosol] + H+ [cytosol] + phosphate [cytosol]

83. L-phenylalanine diffusion extracellular to periplasm
   L-phenylalanine [extracellular space] ⇌ L-phenylalanine [periplasm]

84. phosphate transport via ABC system, periplasmatic
   phosphate [periplasm] + ATP [cytosol] + H2O [cytosol] → ADP [cytosol] + H+ [cytosol] + 2 phosphate [cytosol]

85. PIt7ir, periplasmatic
   3 Sodium [periplasm] + phosphate [periplasm] → 3 Sodium [cytosol] + phosphate [cytosol]

86. (R)-Pantothenate diffusion extracellular to periplasm
   (R)-Pantothenate [extracellular space] ⇌ (R)-Pantothenate [periplasm]

87. Propionate transport via proton symport reversible, periplasmatic
   H+ [cytosol] + Propionate [cytosol] ⇌ Propionate [periplasm] + H+ [periplasm]

88. L-proline diffusion extracellular to periplasm
   L-proline [extracellular space] ⇌ L-proline [periplasm]

89. proline transporter, periplasmatic
   Sodium [periplasm] + L-proline [periplasm] ⇌ Sodium [cytosol] + L-proline [cytosol]

90. Ubiquinone-8 uptake via ABC transporter, periplasmatic
   Ubiquinone-8 [periplasm] + ATP [cytosol] + H2O [cytosol] → ADP [cytosol] + H+ [cytosol] + phosphate [cytosol] + Ubiquinone-8 [cytosol]

91. Ubiquinone-8 diffusion extracellular to periplasm
   Ubiquinone-8 [extracellular space] ⇌ Ubiquinone-8 [periplasm]

92. D-ribose transport out via ABC system, periplasmatic
   ATP [cytosol] + H2O [cytosol] + D-ribose [cytosol] → D-ribose [periplasm] + ADP [cytosol] + H+ [cytosol] + phosphate [cytosol]

93. D-ribose diffusion extracellular to periplasm
   D-ribose [extracellular space] ⇌ D-ribose [periplasm]

94. succinate transport via proton symport, periplasmatic
   H+ [periplasm] + Succinate [periplasm] ⇌ H+ [cytosol] + Succinate [cytosol]

95. Thiamine Transport in via Proton Antiport, periplasmatic
   Thiamin [periplasm] + H+ [cytosol] ⇌ Thiamin [cytosol] + H+ [periplasm]

96. Thymidine diffusion extracellular to periplasm
   Thymidine [extracellular space] ⇌ Thymidine [periplasm]

97. Thymidine Transport in via Proton Symport Reversible, periplasmatic
   Thymidine [periplasm] + H+ [periplasm] ⇌ Thymidine [cytosol] + H+ [cytosol]

98. L-tyrosine diffusion extracellular to periplasm
   L-tyrosine [extracellular space] ⇌ L-tyrosine [periplasm]

99. uracil transport in via proton symport reversible, periplasmatic
   uracil [periplasm] + H+ [periplasm] ⇌ H+ [cytosol] + uracil [cytosol]

100. L-valine diffusion extracellular to periplasm
   L-valine [extracellular space] ⇌ L-valine [periplasm]

101. aldehydo-D-xylose diffusion extracellular to periplasm
   aldehydo-D-xylose [extracellular space] ⇌ aldehydo-D-xylose [periplasm]

102. Zinc diffusion extracellular to periplasm
   Zinc [extracellular space] ⇌ Zinc [periplasm]

103. Major Facilitator(MFS) TCDB:2.A.1.14.6, periplasmatic
   Chloride [periplasm] ⇌ Chloride [cytosol]

104. Copper transport via ABC system, periplasmatic
   ATP [cytosol] + Cu2+ [periplasm] + H2O [cytosol] → Cu2+ [cytosol] + ADP [cytosol] + H+ [cytosol] + phosphate [cytosol]

105. Copper export via ATPase, periplasmatic
   ATP [cytosol] + Cu2+ [cytosol] + H2O [cytosol] → ADP [cytosol] + Cu2+ [periplasm] + H+ [cytosol] + phosphate [cytosol]

106. magnesium transport via ABC system, periplasmatic
   magnesium [periplasm] + ATP [cytosol] + H2O [cytosol] → magnesium [cytosol] + ADP [cytosol] + H+ [cytosol] + phosphate [cytosol]

107. magnesium transport in/out via permease (no H+), periplasmatic
   magnesium [cytosol] ⇌ magnesium [periplasm]